AGORA2 Salmonella enterica subsp enterica serovar Virchow str SL491: Pentose phosphate pathway
Organism: Salmonella enterica subsp enterica serovar Virchow str SL491
33 reactions and 49 genes.

reaction | equation | compartment | EC | gene rule | PMID
5-dehydro-D-gluconate reductase | 5-Dehydro-D-gluconate + H+ + NADPH <=> D-gluconate + NADP+ | cytosol | 1.1.1.69 | (SEV_RS01960 or SEV_RS16425) or (WP_000998686.1 or WP_000125687.1) | -
D-Glucono-1,5-lactone lactonohydrolase | Gluconolactone + H2O <=> D-gluconate + H+ | cytosol | 3.1.1.17 | WP_000210990.1 | -
Gluconate dehydratase | D-gluconate => 2-Dehydro-3-deoxy-D-gluconate + H2O | cytosol | 4.2.1.39 | WP_001273722.1 or SEV_RS06085 | -
gluconokinase | ATP + D-gluconate => 6-Phospho-D-gluconate + ADP + H+ | cytosol | 2.7.1.12 | (WP_000108342.1 or SEV_RS01950 or SEV_RS06890) or (WP_000108342.1 or SEV_RS06890 or SEV_RS01950) | -
6-phosphogluconate dehydratase | 6-Phospho-D-gluconate => 2-Dehydro-3-deoxy-D-gluconate 6-phosphate + H2O | cytosol | 4.2.1.12 | 465517.1.3055_2.peg | -
2-dehydro-3-deoxy-phosphogluconate aldolase | 2-Dehydro-3-deoxy-D-gluconate 6-phosphate => Glyceraldehyde 3-phosphate + Pyruvate | cytosol | 4.1.2.14 | - | -
Transaldolase | Glyceraldehyde 3-phosphate + Sedoheptulose 7-phosphate <=> D-Erythrose 4-phosphate + D-Fructose 6-phosphate | cytosol | 2.2.1.2 | 465517.1.2464_41.peg or 465517.1.279_41.peg | -
Sedoheptulose 1,7-bisphosphate D-glyceraldehyde-3-phosphate-lyase | Sedoheptulose 1,7-bisphosphate <=> Dihydroxyacetone phosphate + D-Erythrose 4-phosphate | cytosol | 4.1.2.13 | SEV_RS09275 or SEV_RS13705 | -
Transketolase | D-Erythrose 4-phosphate + D-xylulose 5-phosphate(2-) <=> D-Fructose 6-phosphate + Glyceraldehyde 3-phosphate | cytosol | 2.2.1.1 | 465517.1.1873_42.peg or 465517.1.2463_42.peg or 465517.1.2593_44.peg or 465517.1.2594_43.peg | -
D-xylulose-5-phosphate:thiamin diphosphate glycolaldehydetransferase | H+ + Thiamine diphosphate + D-xylulose 5-phosphate(2-) <=> alpha,beta-Dihydroxyethyl-ThDP + Glyceraldehyde 3-phosphate | cytosol | - | WP_000006777.1 | -
Transketolase | alpha-D-Ribose 5-phosphate + D-xylulose 5-phosphate(2-) <=> Glyceraldehyde 3-phosphate + Sedoheptulose 7-phosphate | cytosol | 2.2.1.1 | 465517.1.1873_42.peg or 465517.1.2463_42.peg or 465517.1.2593_44.peg or 465517.1.2594_43.peg | -
ATPSedoheptulose 7-phosphate 1-phosphotransferase | ATP + Sedoheptulose 7-phosphate => ADP + H+ + Sedoheptulose 1,7-bisphosphate | cytosol | 2.7.1.11 | SEV_RS04050 | -
Phosphogluconate Dehydrogenase | 6-Phospho-D-gluconate + NADP+ => CO2 + NADPH + D-ribulose 5-phosphate(2-) | cytosol | 1.1.1.351, 1.1.1.44 | 465517.1.2849_18.peg | -
Ribulose 5-Phosphate 3-Epimerase | D-ribulose 5-phosphate(2-) <=> D-xylulose 5-phosphate(2-) | cytosol | 5.1.3.1 | WP_000816283.1 or SEV_RS03965 or SEV_RS07145 | -
Ribose-5-Phosphate Isomerase | alpha-D-Ribose 5-phosphate <=> D-ribulose 5-phosphate(2-) | cytosol | 5.3.1.6 | - | -
Deoxyribokinase | ATP + 2-deoxy-D-ribose => 2-deoxy-D-ribose 5-phosphate(2-) + ADP + H+ | cytosol | 2.7.1.15 | WP_000350272.1 or SEV_RS04895 or WP_000844728.1 or WP_001520529.1 or SEV_RS05625 | -
Deoxyribose-Phosphate Aldolase | 2-deoxy-D-ribose 5-phosphate(2-) => Acetaldehyde + Glyceraldehyde 3-phosphate | cytosol | 4.1.2.4 | - | -
2-Deoxy-D-Ribose 1-Phosphate 1, 5-Phosphomutase Ec:5.4.2.7 | 2-Deoxy-D-ribose 1-phosphate <=> 2-deoxy-D-ribose 5-phosphate(2-) | cytosol | 5.4.2.7 | (SEV_RS01470 or WP_000816454.1) or SEV_RS02700 | -
beta-D-Glucose-6-phosphateNADP+ 1-oxoreductase | beta-D-glucose 6-phosphate + NADP+ <=> 6-phospho-D-glucono-1,5-lactone + H+ + NADPH | cytosol | 1.1.1.49 | 465517.1.3054_46.peg | -
6-Phosphogluconolactonase | 6-phospho-D-glucono-1,5-lactone + H2O => 6-Phospho-D-gluconate + H+ | cytosol | 3.1.1.31 | 465517.1.4231_32.peg | -
glucose 6-phosphate dehydrogenase | D-Glucose 6-phosphate + NADP+ => 6-phospho-D-glucono-1,5-lactone + H+ + NADPH | cytosol | - | 465517.1.3054_46.peg | -
Glucose dehydrogenase (ubiquinone-8 as acceptor), periplasmatic | D-glucose [periplasm] + H2O [periplasm] + Ubiquinone-8 [cytosol] => D-gluconate [periplasm] + H+ [periplasm] + Ubiquinol-8 [cytosol] | several | - | - | -
beta-D-Glucose:quinone 1-oxoreductase (menaquinone) | beta D-glucose + Menaquinone 8 <=> Gluconolactone + Menaquinol 8 | cytosol | - | 465517.1.4150_17.peg | -
beta-D-Glucose:quinone 1-oxoreductase (ubiquinone), irreversible | beta D-glucose + Ubiquinone-8 => Gluconolactone + Ubiquinol-8 | cytosol | - | 465517.1.4150_17.peg | -
ATP:Sedoheptulose 1-Phosphotransferase | Sedoheptulose + ATP <=> Sedoheptulose 1-phosphate + ADP + H+ | cytosol | 2.7.1.3 | SEV_RS03695 | -
L-idonate 5-dehydrogenase | 5-Dehydro-D-gluconate + H+ + NADH <=> L-Idonate + NAD+ | cytosol | 1.1.1.264 | (SEV_RS16415 or WP_001131633.1 or SEV_RS01955 or WP_000453350.1) or (SEV_RS16415 or SEV_RS01955 or WP_001131633.1 or WP_000453350.1) | -
L-indonate 5-dehydrogenase (NADP) | 5-Dehydro-D-gluconate + H+ + NADPH => L-Idonate + NADP+ | cytosol | 1.1.1.264 | (SEV_RS01955 or WP_001131633.1 or WP_000453350.1 or SEV_RS16415) or (SEV_RS16415 or WP_001131633.1 or SEV_RS01955 or WP_000453350.1) | -
Phosphopentomutase | alpha-D-Ribose 1-phosphate <=> alpha-D-Ribose 5-phosphate | cytosol | 5.4.2.-, 5.4.2.2, 5.4.2.7 | (SEV_RS01470 or WP_000816454.1) or SEV_RS02700 | -
Phosphoribosylpyrophosphate Synthetase | ATP + alpha-D-Ribose 5-phosphate <=> AMP + H+ + 5-Phospho-alpha-D-ribose 1-diphosphate | cytosol | 2.7.6.1 | (SEV_RS15600 or WP_001518537.1) or WP_000226842.1 | -
Ribokinase | ATP + D-ribose => ADP + H+ + alpha-D-Ribose 5-phosphate | cytosol | 2.7.1.15 | WP_000350272.1 or SEV_RS04895 or WP_000844728.1 or SEV_RS05625 or WP_001520529.1 | -
D-Ribulokinase | ATP + D-ribulose => ADP + H+ + D-ribulose 5-phosphate(2-) | cytosol | 2.7.1.47 | (SEV_RS00805 or WP_000951817.1) or (WP_001182156.1 or SEV_RS13675) | -
L-ribulokinase (L-ribulose) | ATP + L-Ribulose => ADP + H+ + L-Ribulose 5-phosphate | cytosol | 2.7.1.16 | SEV_RS00805 or WP_000951817.1 | -
Xylulokinase | ATP + D-xylulose => ADP + H+ + D-xylulose 5-phosphate(2-) | cytosol | 2.7.1.17 | SEV_RS06280 | -